Cardiolipin Biosynthesis CL(11:0/i-12:0/15:0/i-21:0) (SMP0186715)

Organism: Homo sapiens
Category: Metabolite Pathway / Metabolic

Reactions among these elements:
1. Dihydroxyacetone phosphate + NADH => Glycerol 3-phosphate + NAD; enzyme: Glycerol-3-phosphate dehydrogenase [NAD(+)], cytoplasmic (GPD1)

Proteins:
Glycerol-3-phosphate dehydrogenase [NAD(+)], cytoplasmic (GPD1, P21695); 1-Acyl-sn-glycerol-3-phosphate acyltransferase epsilon (AGPAT5, Q9NUQ2); Phosphatidate cytidylyltransferase 2 (CDS2, O95674); CDP-diacylglycerol--glycerol-3-phosphate 3-phosphatidyltransferase, mitochondrial (PGS1, Q32NB8); Phosphatidylglycerophosphatase and protein-tyrosine phosphatase 1 (PTPMT1, Q8WUK0); Cardiolipin synthase (CRLS1, Q9UJA2); Glycerol-3-phosphate acyltransferase

Genes in the diagram:
GPAM

Metabolites:
Coenzyme A; Cytidine monophosphate; Cytidine triphosphate; Dihydroxyacetone phosphate; Glycerol 3-phosphate; Hydrogen Ion; Isododecanoyl-CoA; NAD; NADH; PG(16:0/16:0); Phosphate; Pyrophosphate; Undecanoyl-CoA; Water

Description:
Cardiolipin (CL) is an important component of the inner mitochondrial membrane where it constitutes about 20% of the total lipid composition. It is essential for the optimal function of numerous enzymes that are involved in mitochondrial energy metabolism (Wikipedia). Cardiolipin biosynthesis occurs mainly in the mitochondria, but there also exists an alternative synthesis route for CDP-diacylglycerol that takes place in the endoplasmic reticulum. This second route may supplement this pathway. All membrane-localized enzymes are coloured dark green in the image. First, dihydroxyacetone phosphate (or glycerone phosphate) from glycolysis is used by the cytosolic enzyme glycerol-3-phosphate dehydrogenase [NAD(+)] to synthesize sn-glycerol 3-phosphate. Second, the mitochondrial outer membrane enzyme glycerol-3-phosphate acyltransferase esterifies an acyl-group to the sn-1 position of sn-glycerol 3-phosphate to form 1-acyl-sn-glycerol 3-phosphate (lysophosphatidic acid or LPA). Third, the enzyme 1-acyl-sn-glycerol-3-phosphate acyltransferase converts LPA into phosphatidic acid (PA or 1,2-diacyl-sn-glycerol 3-phosphate) by esterifying an acyl-group to the sn-2 position of the glycerol backbone. PA is then transferred to the inner mitochondrial membrane to continue cardiolipin synthesis. Fourth, magnesium-dependent phosphatidate cytidylyltransferase catalyzes the conversion of PA into CDP-diacylglycerol. Fifth, CDP-diacylglycerol--glycerol-3-phosphate 3-phosphatidyltransferase synthesizes phosphatidylglycerophosphate (PGP). Sixth, phosphatidylglycerophosphatase and protein-tyrosine phosphatase dephosphorylates PGP to form phosphatidylglycerol (PG). Last, cardiolipin synthase catalyzes the synthesis of cardiolipin by transferring a phosphatidyl group from a second CDP-diacylglycerol to PG. It requires a divalent metal cation cofactor.

References:
PMID 16678169, PMID 21173190, PMID 22409430, PMID 16460752, PMID 24549054, PMID 7772607, PMID 14702039, PMID 17974005